Chitobiose Degradation (SMP0469178)

Organism: Bacteroides fragilis NCTC 9343
Category: Metabolite Pathway / Metabolic
Propagated by homology from SMP0002056

Summary:
Diacetylchitobiose (also known as N,N'-diacetylchitobiose and chitobiose) is a sole source of carbon for E.coli. PTS system mannitol-specific EIICBA component facilitates the imports of diacetylchitobiose as well as the phosphorylation to diacetylchitobiose 6'-phosphate. Later on, diacetylchitobiose 6'-phosphate is hydrolyzed to N-monoacetylchitobiose 6'-phosphate, which also produce acetic acid. N-monoacetylchitobiose 6'-phosphate undergoes further hydrolyzation to form N-Acetyl-D-Glucosamine 6-Phosphate and glucosamine by monoacetylchitobiose-6-phosphate hydrolase.